One subsystem of Path2Models BMID000000140693, a genome-scale metabolic model of Roseiflexus sp. (strain RS-1): 1 reaction and 7 genes.
The model assigns no subsystems; reactions are grouped by the KEGG pathway of their KEGG reaction, so a group may be only a fragment of its pathway. Arrows are two-way because the pipeline did not curate directions.

1. Acetyl-CoA:carbon-dioxide ligase (ADP-forming), EC 6.4.1.2
   H(+) + malonyl-CoA(5-) + ADP + phosphate <-> acetyl-CoA(4-) + ATP + bicarbonate  (intracellular)
   Genes: RoseRS_0392 or RoseRS_0393 or RoseRS_3172 or RoseRS_3199 or RoseRS_3200 or RoseRS_3203 or RoseRS_3603
   KEGG R00742

Genes: RoseRS_0392, RoseRS_0393, RoseRS_3172, RoseRS_3199, RoseRS_3200, RoseRS_3203, RoseRS_3603

Subsystem: Aflatoxin biosynthesis